L_acidophilus (behzadk/ParaGEM): genome-scale metabolic model of an organism or community that the file does not name
File L_acidophilus.xml in the GitHub repository behzadk/ParaGEM.

The model has 910 reactions, 703 metabolites and 396 genes. Metabolites by compartment: cytosol 485, extracellular space 134, periplasm 84.
The model file names no subsystems; reactions are grouped by the subsystem or pathway that their identifiers have in BiGG, VMH, KEGG or MetaCyc, so a group may be only a fragment of its pathway.

Subsystems (reactions, genes):
- Exchange and demand reactions: 134, 0
- Transport: 71, 68
- Nucleotide Salvage Pathway: 69, 36
- Alternate Carbon Metabolism: 56, 42
- Transport, Inner Membrane: 50, 23
- Cofactor and Prosthetic Group Biosynthesis: 45, 34
- Glycerophospholipid metabolism: 36, 8
- Transport, extracellular: 33, 19
- Cell Envelope Biosynthesis: 29, 19
- Transport, Outer Membrane Porin: 26, 0
- Inorganic Ion Transport and Metabolism: 24, 10
- Purine and Pyrimidine Biosynthesis: 21, 20
- Methionine Metabolism: 21, 9
- Glycolysis / Gluconeogenesis: 19, 26
- Membrane Lipid Metabolism: 14, 1
- Cysteine Metabolism: 13, 11
- Threonine and Lysine Metabolism: 13, 12
- Lipids: 12, 1
- Arginine and proline metabolism: 10, 6
- Carbohydrates and related molecules: 10, 7
- Reactions with no subsystem: 9, 7
- Pentose phosphate pathway: 9, 10
- Nucleotides and nucleic acids: 8, 6
- Amino acids and related molecules: 8, 6
- Folate Metabolism: 8, 5
- Valine, leucine, and isoleucine metabolism: 8, 1
- Cell wall: 8, 4
- Pyruvate metabolism: 7, 6
- Transport, Outer Membrane: 6, 0
- Alanine and Aspartate Metabolism: 6, 6
- Oxidative Phosphorylation: 6, 7
- Sterol Biosynthesis: 6, 3
- Fatty acid synthesis: 6, 0
- Starch and sucrose metabolism: 5, 5
- Glycine and Serine Metabolism: 5, 4
- Pyrimidine metabolism: 4, 2
- NAD Metabolism: 4, 2
- Nucleotide Metabolism: 3, 3
- Murein Recycling: 3, 0
- Citric Acid Cycle: 3, 4
- Butanoate metabolism: 3, 1
- Membrane bioenergetics: 3, 2
- Fatty Acid Metabolism: 3, 0
- Murein Biosynthesis: 3, 3
- Anaplerotic Reactions: 3, 3
- Glycerolipid metabolism: 2, 3
- Methylglyoxal Metabolism: 2, 3
- Alanine, aspartate and glutamate metabolism: 2, 1
- Aromatic Compound degradation: 2, 0
- Purine metabolism: 2, 1
- Folate biosynthesis: 2, 0
- Polyprenyl Metabolism: 2, 1
- Fructose and mannose metabolism: 2, 2
- Galactose metabolism: 2, 2
- Biomass and maintenance functions: 2, 3
- Gluconeogenesis: 2, 1
- Glycine, serine, alanine, and threonine metabolism: 2, 1
- Aromatic Compounds Degradation, B Ketoadipate pathway: 1, 0
- Benzoate degradation: 1, 1
- Vitamins & Cofactor Biosynthesis: 1, 1
- Propanoate metabolism: 1, 0
- Pyruvate Met: 1, 1
- Nucleotides: 1, 1
- Thiamine metabolism: 1, 0
- Purine metabolism (De novo): 1, 2
- Ubiquinone Biosynthesis: 1, 0
- beta-Alanine metabolism: 1, 0
- ATP-driven transport: 1, 3
- Urea cycle/amino group metabolism: 1, 2
- ARG transport: 1, 1
- Glycine, serine and threonine metabolism: 1, 0
- Cellulose Metabolism: 1, 0
- Other function: 1, 0
- Alternate Carbon and Nitrogen source, Amines and Polyamines Metabolism: 1, 1
- Fatty acid activation: 1, 0
- Fatty Acid Degradation: 1, 0
- Phosphate and sulfur: 1, 0
- Teichoic acid biosynthesis: 1, 1
- Glutamate metabolism: 1, 1
- Putative Transporters: 1, 1
- DGLU transport: 1, 0
- Glyoxylate and dicarboxylate metabolism: 1, 0
- Glyoxylate Metabolism: 1, 1
- Tyrosine, Tryptophan, and Phenylalanine Metabolism: 1, 0
- Central Metabolism: 1, 1
- 1 2 Propanediol Catabolism: 1, 0
- Inositol Metabolism: 1, 0
- Nicotinate and nicotinamide metabolism: 1, 1
- Valine, leucine and isoleucine degradation: 1, 0
- TCA cycle: 1, 1
- Amino Acid Metabolism: 1, 0
- Vitamins and Cofactor Biosynthesis: 1, 1
- Histidine metabolism: 1, 1
- Starch metabolism: 1, 1
- Raffinose Metabolism: 1, 2
- Secondary transporters: 1, 0
- Nucleotide interconversion: 1, 0
- Tryptophan metabolism: 1, 1
- Sulfur metabolism: 1, 0
- Aminosugar metabolism: 1, 2

Biomass reaction Biomass reaction: 0.0002165 10-Formyltetrahydrofolate + 0.498716 L-Alanine + 0.0002165 S-Adenosyl-L-methionine + 0.28717 L-Arginine + 0.234029 L-Asparagine + 0.234029 L-Aspartate + 52.5472 ATP + 0.00505328 Calcium + 0.00505328 Chloride + 0.00055921 Coenzyme A + 9.70851e-05 Co2+ + 0.129616 CTP + 0.000688333 Cu2+ + 0.0889105 L-Cysteine + 0.0254033 DATP + 0.0262295 DCTP + 0.0262295 DGTP + 0.0254033 DTTP + 0.0002165 Flavin adenine dinucleotide oxidized + 0.00651927 Fe2+ + 0.00758041 Fe3+ + 0.255489 L-Glutamine + 0.255489 L-Glutamate + 0.59478 Glycine + 0.000970851 Glycerol teichoic acid n45 unlinked unsubstituted + 0.000970851 Glycerol teichoic acid n45 unlinked D ala substituted + 0.000970851 Glycerol teichoic acid n45 unlinked glucose substituted + 0.208826 GTP + 47.1848 H2O + 0.0919765 L-Histidine + 0.28206 L-Isoleucine + 0.189503 Potassium + 0.437399 L-Leucine + 4.85426e-05 Lipoteichoic acid n24 linked glucose substituted + 4.85426e-05 Lipoteichoic acid n24 linked N acetyl D glucosamine + 4.85426e-05 Lipoteichoic acid n24 linked D alanine substituted + 4.85426e-05 Lipoteichoic acid n24 linked unsubstituted + 0.333158 L-Lysine + 0.149206 L-Methionine + 0.00842213 Magnesium + 0.0002165 5,10-Methylenetetrahydrofolate + 0.000670858 Mn2+ + 9.70851e-05 Menaquinol 8 + 0.00177763 Nicotinamide adenine dinucleotide + 0.00043397 Nicotinamide adenine dinucleotide phosphate + 0.00970851 Peptidoglycan subunit of Bacillus subtilis + 0.179865 L-Phenylalanine + 0.214611 L-Proline + 0.0002165 Pyridoxal 5'-phosphate + 0.0002165 Riboflavin + 0.209502 L-Serine + 0.00421155 Sulfate + 0.0002165 5,6,7,8-Tetrahydrofolate + 0.0002165 Thiamine diphosphate + 0.246292 L-Threonine + 0.0551861 L-Tryptophan + 0.133876 L-Tyrosine + 0.139904 UTP + 0.410827 L-Valine + 0.00033106 Zinc => 52.3774 ADP + 52.3774 H+ + 52.3732 Phosphate + 0.751345 Diphosphate